One subsystem of 553190.4 (emmamglass/bacterialvaginosis_interactions), a genome-scale metabolic model of Gardnerella vaginalis 409-05: 5 reactions and 4 genes.
The model file names no subsystems; reactions are grouped by the subsystem or pathway that their identifiers have in BiGG, VMH, KEGG or MetaCyc, so a group may be only a fragment of its pathway.
Identifiers like mtv:RVBD_0781 are KEGG genes, often of other species, which seem to stand in for this genome's matching genes.

reaction | equation | compartment | EC | gene rule | PMID
3,4-Dihydroxy-L-Phenylalanine:Oxygen 4,5-Oxidoreductase (Recyclizing) | L-Dopa + O2 -> 4-(L-Alanin-3-yl)-2-hydroxy-cis,cis-muconate 6-semialdehyde + H+ | cytosol | 1.13.11.-, 1.13.11.29 | mtv:RVBD_0781 | -
5-Oxopent-3-ene-1,2,5-tricarboxylate carboxy-lyase | 5-Carboxy-2-oxohept-3-enedioate + H+ -> 2-Hydroxyhepta-2,4-dienedioate + CO2 | cytosol | 4.1.1.68 | aad:TC41_0457 | -
rxn02885 | 2-Oxohept-3-enedioate <-> 2-Hydroxyhepta-2,4-dienedioate | cytosol | 5.3.2.M1, 5.3.3.- | aad:TC41_0457 | -
3-(4-Hydroxyphenyl)pyruvate keto-enol-isomerase | p-hydroxyphenylpyruvate -> 4-Hydroxy-enol-phenylpyruvate | cytosol | 5.3.2.1 | pmf:P9303_17651 | -
3,4-Dihydroxyphenylglycolaldehyde Reductase | 3,4-Dihydroxymandelaldehyde + NADH + H+ <-> 3,4-Dihydroxyphenylethyleneglycol + NAD | cytosol | 1.1.1.1 | gva:HMPREF0424_0254 | -

Genes: mtv:RVBD_0781, aad:TC41_0457, pmf:P9303_17651, gva:HMPREF0424_0254

Subsystem: Tyrosine metabolism